AGORA2 Escherichia coli BCE011 MS 01: Sulfur metabolism
Organism: Escherichia coli BCE011 MS 01
13 reactions and 18 genes.

1. S-Alkyl-L-cysteine S-oxide alkyl-sulfenate-lyase (ACOASL)
   S-Alkyl-L-cysteine S-oxide <=> 2-aminoacrylic acid + Alkyl sulfenate  (cytosol)
   Genes: ECBCE011MS01_RS15985

2. Adenosine phosphosulfate reductase (Menaquinol) (APSRmq), EC 1.8.4.8
   Menaquinol 8 + Phosphoadenosine phosphosulfate => 2 H+ + Menaquinone 8 + adenosine 3,5-bismonophosphate(4-) + Sulfite  (cytosol)
   Genes: 1116114.3.2790_12.peg

3. sulfite reductase (NADPH2) (SULRi), EC 1.8.1.2
   5 H+ + 3 NADPH + Sulfite => 3 H2O + Hydrogen sulfide + 3 NADP+  (cytosol)
   Genes: 1116114.3.2791_14.peg or 1116114.3.2792_15.peg

4. Thiosulfate thiol sulfurtransferase (TSULST)
   2 Reduced glutathione + thiosulfate(2-) <=> Oxidized glutathione + Hydrogen sulfide + Sulfite  (cytosol)
   Genes: WP_000577988.1

5. Thiosulfate Sulfurtransferase (THSFST), EC 2.8.1.1
   hydrogen cyanide + thiosulfate(2-) <=> H+ + Sulfite + thiocyanate  (cytosol)
   Genes: ECBCE011MS01_RS18110

6. thiol-containing-reductant:hydroperoxide oxidoreductase (H2O2OR)
   2 Aryl thiol + Hydroperoxide <=> H2O + alcohol + Oxidized thiol-containing reductant (R-S-S-R)  (cytosol)
   Genes: WP_001413667.1

7. 2-mercaptoethanesulfonate,acetoacetate:NADP+ oxidoreductase (MESAAOR)
   Acetoacetate + Coenzyme M + NADP+ <=> CO2 + NADPH + 2-(2-Oxopropylthio)ethanesulfonate  (cytosol)
   Genes: WP_001412904.1

8. S-Methyl-3-phospho-1-thio-D-glycerate phosphohydrolase (MPTGPH)
   H2O + S-Methyl-3-phospho-1-thio-D-glycerate <=> H+ + S-Methyl-1-thio-D-glycerate + phosphate  (cytosol)
   Genes: WP_001031729.1 or ECBCE011MS01_RS17910

9. Sulfoacetaldehyde acetyltransferase (SACALDACT), EC 2.3.3.15
   phosphate + Sulfoacetaldehyde => Acetyl phosphate + H+ + Sulfite  (cytosol)
   Genes: ECBCE011MS01_RS01785 or WP_001285927.1

10. Sulfate adenyltransferase (SADT2), EC 2.7.7.4
   ATP + GTP + H2O + sulfate => 5-adenylyl sulfate(2-) + GDP + phosphate + Diphosphate  (cytosol)
   Genes: ECBCE011MS01_RS14130 and (ECBCE011MS01_RS14135 or WP_000372108.1)

11. Taurine dioxygenase (TAUDO), EC 1.14.11.17
   2-Oxoglutarate + O2 + Taurine => Aminoacetaldehyde + CO2 + H+ + Sulfite + Succinate  (cytosol)
   Genes: ECBCE011MS01_RS01950

12. AMP,sulfite:thioredoxin-disulfide oxidoreductase(adenosine-5-phosphosulfate-forming) (PAAMOR), EC 1.8.4.10
   H2O + Phosphoadenosine phosphosulfate + Reduced thioredoxin => AMP + 2 H+ + phosphate + Sulfite + Oxidized thioredoxin  (cytosol)
   Genes: unknown gene and ECBCE011MS01_RS14175

13. Thioredoxin reductase (EC 1.8.1.9) (TRDRr)
   H+ + NADPH + Oxidized thioredoxin <=> NADP+ + Reduced thioredoxin  (cytosol)
   Genes: ECBCE011MS01_RS04595

Genes: ECBCE011MS01_RS15985, 1116114.3.2790_12.peg, WP_001413667.1, WP_001412904.1, WP_001031729.1, ECBCE011MS01_RS17910, ECBCE011MS01_RS14175, ECBCE011MS01_RS01785, WP_001285927.1, ECBCE011MS01_RS14130, ECBCE011MS01_RS14135, WP_000372108.1, 1116114.3.2791_14.peg, 1116114.3.2792_15.peg, ECBCE011MS01_RS01950, ECBCE011MS01_RS18110, ECBCE011MS01_RS04595, WP_000577988.1